Organism: Homo sapiens
Category: Metabolite Pathway / Metabolic

Description
A triglyceride (TG, triacylglycerol, TAG, or triacylglyceride) is an ester derived from glycerol and three fatty acids. Triglycerides are the main constituents of body fat in humans and other animals, as well as vegetable fat. They are also present in the blood to enable the bidirectional transference of adipose fat and blood glucose from the liver, and are a major component of human skin oils. (Wikipedia) De novo biosynthesis of triglycerides is also known as the phosphatidic acid pathway, and it is mainly associated with the liver and adipose tissue. All membrane-localized enzymes are coloured dark green in the image. First, dihydroxyacetone phosphate (or glycerone phosphate) from glycolysis is used by the cytosolic enzyme glycerol-3-phosphate dehydrogenase [NAD(+)] to synthesize sn-glycerol 3-phosphate. Second, the mitochondrial outer membrane enzyme glycerol-3-phosphate acyltransferase esterifies an acyl-group to the sn-1 position of sn-glycerol 3-phosphate to form 1-acyl-sn-glycerol 3-phosphate (lysophosphatidic acid or LPA). The next three steps are localized to the endoplasmic reticulum membrane. The enzyme 1-acyl-sn-glycerol-3-phosphate acyltransferase converts LPA into phosphatidic acid (1,2-diacyl-sn-glycerol 3-phosphate) by esterifying an acyl-group to the sn-2 position of the glycerol backbone. Next, magnesium-dependent phosphatidate phosphatase catalyzes the conversion of phosphatidic acid into diacylglycerol. Last, the enzyme diacylglycerol O-acyltransferase synthesizes triacylglycerol from diacylglycerol and a fatty acyl-CoA.

Reactions and transport
1. NADH + Dihydroxyacetone phosphate + Hydrogen Ion => NAD + Glycerol 3-phosphate; enzyme: Glycerol-3-phosphate dehydrogenase [NAD(+)], cytoplasmic (GPD1)
2. Gondoyl-CoA + Glycerol 3-phosphate => Coenzyme A + LPA(20:1(11Z)/0:0); enzyme: Glycerol-3-phosphate acyltransferase 1, mitochondrial (GPAM)
3. LPA(20:1(11Z)/0:0) + Palmityl-CoA => Coenzyme A + PA(20:1(11Z)/16:0); enzyme: 1-acyl-sn-glycerol-3-phosphate acyltransferase alpha (AGPAT1)
4. Water + PA(20:1(11Z)/16:0) => DG(20:1(11Z)/16:0/0:0) + Phosphate; enzyme: Phosphatidate phosphatase LPIN1 (LPIN1)
5. DG(20:1(11Z)/16:0/0:0) + Docosadienoyl-CoA => Coenzyme A + TG(20:1(11Z)/16:0/22:2(13Z,16Z)); enzyme: Diacylglycerol O-acyltransferase 1 (DGAT1)

Linked pathways
Glycolysis via Dihydroxyacetone phosphate

Proteins
Glycerol-3-phosphate acyltransferase 1, mitochondrial (GPAM, Q9HCL2); Glycerol-3-phosphate dehydrogenase [NAD(+)], cytoplasmic (GPD1, P21695); 1-acyl-sn-glycerol-3-phosphate acyltransferase alpha (AGPAT1, Q99943); Diacylglycerol O-acyltransferase 1 (DGAT1, O75907); Phosphatidate phosphatase LPIN1 (LPIN1, Q14693)

Metabolites
Coenzyme A; DG(20:1(11Z)/16:0/0:0); Dihydroxyacetone phosphate; Docosadienoyl-CoA; Glycerol 3-phosphate; Gondoyl-CoA; Hydrogen Ion; LPA(20:1(11Z)/0:0); NAD; NADH; PA(20:1(11Z)/16:0); Palmityl-CoA; Phosphate; TG(20:1(11Z)/16:0/22:2(13Z,16Z)); Water

References
PMID 18238778, PMID 21873652, PMID 16214399, PMID 8944226, PMID 24549054, PMID 7772607, PMID 14702039, PMID 17974005

Pathway: De Novo Triacylglycerol Biosynthesis TG(20:1(11Z)/16:0/22:2(13Z,16Z)) (SMP0022605, PW023480)